Pathway: Lysine degradation - Staphylococcus schleiferi 1360-13
KEGG pathway ssch00310
Organism: Staphylococcus schleiferi 1360-13 (Prokaryotes > Bacteria > Bacilli > Staphylococcus)
Derived from the reference map by orthology, which does not show that the pathway is active here.
Class: Metabolism > Amino acid metabolism

Reactions:
* 5-Oxopentanoate <=> Glutarate. 5-Oxopentanoate + NAD+ + H2O <=> Glutarate + NADH + H+ (R02401, EC 1.2.1.20). Catalysed by succinate-semialdehyde dehydrogenase / glutarate-semialdehyde dehydrogenase: gabD (LH95_01610).
* Glutaryl-CoA => Crotonoyl-CoA. Glutaryl-CoA + Electron-transferring flavoprotein <=> Crotonoyl-CoA + Reduced electron-transferring flavoprotein + CO2 (R02488, EC 1.3.8.6). Catalysed by glutaryl-CoA dehydrogenase: LH95_01240.
* Acetoacetyl-CoA => Acetyl-CoA. 2 Acetyl-CoA <=> CoA + Acetoacetyl-CoA (R00238, EC 2.3.1.9). Catalysed by acetyl-CoA C-acetyltransferase: LH95_10370.
* [Dihydrolipoyllysine-residue succinyltransferase] S-glutaryldihydrolipoyllysine => Glutaryl-CoA. Glutaryl-CoA + Enzyme N6-(dihydrolipoyl)lysine <=> CoA + [Dihydrolipoyllysine-residue succinyltransferase] S-glutaryldihydrolipoyllysine (R02571, EC 2.3.1.61). Catalysed by 2-oxoglutarate dehydrogenase E2 component (dihydrolipoamide succinyltransferase): LH95_06625.
* Enzyme N6-(dihydrolipoyl)lysine => Enzyme N6-(lipoyl)lysine. Enzyme N6-(dihydrolipoyl)lysine + NAD+ <=> Enzyme N6-(lipoyl)lysine + NADH + H+ (R07618, EC 1.8.1.4). Catalysed by dihydrolipoyl dehydrogenase: LH95_08225, LH95_06200.
* D-Lysine <=> 6-Amino-2-oxohexanoate. D-Lysine + 2-Oxo acid <=> 6-Amino-2-oxohexanoate + D-Amino acid (R02851, EC 2.6.1.21). Catalysed by D-alanine transaminase: LH95_05080.
* 4-Trimethylammoniobutanal => 4-Trimethylammoniobutanoate. 4-Trimethylammoniobutanal + NAD+ + H2O <=> 4-Trimethylammoniobutanoate + NADH + H+ (R03283, EC 1.2.1.3). Catalysed by aldehyde dehydrogenase (NAD+): LH95_02170, LH95_03500.
